(S)-lactate fermentation to propanoate, acetate and hydrogen in an organism or community that the file does not name
Subsystem of Oscillatoria-nigro-viridis (paromita98/RECONSTRUCTION-OF-GENOME-SCALE-METABOLIC-MODEL), a genome-scale metabolic model of an organism or community that the file does not name. It holds 13 reactions and 6 genes.

reaction | equation | compartment | EC | gene rule | PMID
rxn00157_c0: Acetyl-CoA:formate C-acetyltransferase | Pyruvate + CoA → Formate + Acetyl-CoA | cytosol | 2.3.1.54 | NC_019729_1_6433323_6435524 | -
rxn00173_c0: acetyl-CoA:phosphate acetyltransferase | Phosphate + Acetyl-CoA ⇌ CoA + Acetylphosphate | cytosol | 2.3.1.8 | - | -
rxn00225_c0: ATP:acetate phosphotransferase | ATP + Acetate ⇌ ADP + Acetylphosphate | cytosol | 2.7.2.1 | NC_019729_1_6065971_6064787 | -
rxn00248_c0: (S)-malate:NAD+ oxidoreductase | NAD + L-Malate ⇌ H+ + NADH + Oxaloacetate | cytosol | 1.1.1.37 | NC_019729_1_5493174_5493995 | -
rxn00799_c0: (S)-malate hydro-lyase (fumarate-forming) | L-Malate ⇌ H2O + Fumarate | cytosol | 4.2.1.2 | NC_019729_1_2563492_2564862 | -
rxn08527_c0: fumarate reductase | Fumarate + Menaquinol 8 → Succinate + Menaquinone 8 | cytosol | 1.3.5.1 | - | -
rxn09272_c0: fumarate reductase complex (i.e. FRD, involved in anaerobic respiration, repressed in aerobic respiration) | Succinate + Ubiquinone-8 → Fumarate + Ubiquinol-8 | cytosol | 1.3.5.1 | NC_019729_1_870793_869066 | -
rxn08528_c0: fumarate reductase | Fumarate + 2-Demethylmenaquinol 8 → Succinate + 2-Demethylmenaquinone 8 | cytosol | 1.3.5.1 | - | -
rxn09417_c0: Succinic dehydrogenase | Succinate + Ubiquinone-6 → Fumarate + Ubiquinol-6 | cytosol | 1.3.5.1 | NC_019729_1_870793_869066 | -
rxn13706_c0: succinate dehydrogenase (menaquinol 7:0 proton) | Fumarate [cytosol] + mql7 [extracellular space] ⇌ Succinate [cytosol] + Menaquinone 7 [extracellular space] | several | 1.3.5.1 | - | -
rxn13707_c0: succinate dehydrogenase (methylmenaquinol 7: 0proton) | Fumarate [cytosol] + methymenaquinol 7 [extracellular space] → Succinate [cytosol] + methylmenaquinone 7 [extracellular space] | several | 1.3.5.1 | - | -
rxn04794_c0: propanoyl-CoA:formate C-propanoyltransferase | CoA + 2-Oxobutyrate → Formate + Propionyl-CoA | cytosol | 2.3.1.54 | NC_019729_1_6433323_6435524 | -
rxn15539_c0: methylmalonyl-CoA carboxy-lyase | H+ + L-methylmalonyl-CoA → CO2 + Propionyl-CoA | cytosol | 4.1.1.9 | NC_019729_1_2585666_2584452 | -

Genes: NC_019729_1_6433323_6435524, NC_019729_1_6065971_6064787, NC_019729_1_5493174_5493995, NC_019729_1_2563492_2564862, NC_019729_1_870793_869066, NC_019729_1_2585666_2584452